One subsystem of target_model_Cluster16_t1pks_otherks_t2pks (kaist-sbml/gem), a genome-scale metabolic model of an organism or community that the file does not name: 6 reactions and 10 genes.

1. 3-sn-phosphatidate phosphohydrolase
   H2O + sphingosine 1-phosphate ⇌ sphingosine(1+) + Phosphate  (cytoplasm)
   Genes: SAP1_RS09945 or SAP1_RS38560

2. Acylneuraminyl hydrolase
   GM4 + H2O ⇌ Galactosylceramide + H+ + N-acetylneuraminate  (cytoplasm)
   Genes: SAP1_RS29010 or SAP1_RS09750 or SAP1_RS30660

3. Digalactosylceramide galactohydrolase
   Galactosylceramide + D-Galactose ⇌ H2O + digalactosylceramide  (cytoplasm)
   Genes: SAP1_RS07870 or SAP1_RS08725 or SAP1_RS05935 or SAP1_RS37435

4. 3-sn-phosphatidate phosphohydrolase
   H2O + (2S,3R)-2-azaniumyl-3-hydroxyoctadecyl phosphate ⇌ Phosphate + sphinganine  (cytoplasm)
   Genes: SAP1_RS09945 or SAP1_RS38560

5. 3-sn-phosphatidate phosphohydrolase
   H2O + N-acylsphingosine 1-phosphate ⇌ Phosphate + N-Acylsphingosine  (cytoplasm)
   Genes: SAP1_RS09945 or SAP1_RS38560

6. beta-D-Galactosyl-1,4-beta-D-glucosylceramide galactohydrolase
   beta-D-Galactosyl-(1->4)-beta-D-glucosyl-(1<->1)-ceramide + H2O ⇌ beta-D-Glucosyl-(1<->1)-ceramide + D-Galactose  (cytoplasm)
   Genes: SAP1_RS05390

Genes: SAP1_RS09945, SAP1_RS38560, SAP1_RS07870, SAP1_RS08725, SAP1_RS05935, SAP1_RS37435, SAP1_RS29010, SAP1_RS09750, SAP1_RS30660, SAP1_RS05390

Subsystem: Sphingolipid metabolism